Clostridium_sp_M62 (aitorres2/Analysis-of-Metabolic-Interactions-in-a-Synthetic-Consortium-Including-Butyrogenic-Gut-Microbes): mitochondrial NADPH production (yeast)
Organism: an organism or community that the file does not name
32 reactions and 3 genes.

reaction | equation | compartment | EC | gene rule | PMID
rxn00077_c0: ATP:NAD+ 2'-phosphotransferase | ATP + NAD -> H+ + ADP + NADP | cytosol | 2.7.1.23 | contig_36_146906_146043 | -
rxn00078_c0: ATP:NADH 2'-phosphotransferase | ATP + NADH -> H+ + ADP + NADPH | cytosol | 2.7.1.86, 2.7.1.96 | contig_36_146906_146043 or contig_9_6136_5066 | -
rxn00196_c0: 2,5-dioxopentanoate:NADP+ 5-oxidoreductase | H2O + NADP + 2,5-Dioxopentanoate <-> 2 H+ + 2-Oxoglutarate + NADPH | cytosol | 1.2.1.3, 1.1.1.70 | contig_16_146275_145247 | -
rxn00506_c0: Acetaldehyde:NAD+ oxidoreductase | H2O + NAD + Acetaldehyde -> 2 H+ + NADH + Acetate | cytosol | 1.2.1.3, 1.1.1.70 | contig_16_146275_145247 | -
rxn00653_c0: 3-aminopropanal:NAD+ oxidoreductase | 2 H+ + NADH + beta-Alanine <-> H2O + NAD + 3-Aminopropanal | cytosol | 1.2.1.3, 1.1.1.70 | contig_16_146275_145247 | -
rxn01286_c0: D-Glyceraldehyde:NAD+ oxidoreductase | H2O + NAD + D-Glyceraldehyde -> 2 H+ + NADH + Glycerate | cytosol | 1.2.1.3, 1.1.1.70 | contig_16_146275_145247 | -
rxn01459_c0: 4-Aminobutyraldehyde:NAD+ oxidoreductase | H2O + NADP + 4-Aminobutanal -> 2 H+ + NADPH + GABA | cytosol | 1.2.1.3, 1.1.1.70 | contig_16_146275_145247 | -
rxn01851_c0: 4-aminobutanal:NAD+ 1-oxidoreductase | H2O + NAD + 4-Aminobutanal -> 2 H+ + NADH + GABA | cytosol | 1.2.1.3, 1.1.1.70 | contig_16_146275_145247 | -
rxn01937_c0: Indole-3-acetaldehyde:NAD+ oxidoreductase | H2O + NAD + Indoleacetaldehyde <-> 2 H+ + NADH + Indoleacetate | cytosol | 1.2.1.3, 1.1.1.70 | contig_16_146275_145247 | -
rxn02106_c0: 2-Propyn-1-al:NAD+ oxidoreductase | H2O + NAD + 2-Propyn-1-al <-> 2 H+ + NADH + Propynoate | cytosol | 1.2.1.3, 1.1.1.70 | contig_16_146275_145247 | -
rxn02122_c0: D-Glucuronolactone:NAD+ oxidoreductase | 2 H2O + NAD + Glucurone -> 3 H+ + NADH + D-Glucarate | cytosol | 1.2.1.3, 1.1.1.70 | contig_16_146275_145247 | -
rxn02350_c0: 4-Trimethylammoniobutanal:NAD+ 1-oxidoreductase | H2O + NAD + 4-Trimethylammoniobutanal <-> 2 H+ + NADH + gamma-butyrobetaine | cytosol | 1.2.1.3, 1.1.1.70 | contig_16_146275_145247 | -
rxn02364_c0: 3,4-Dihydroxyphenylacetaldehyde:NAD+ oxidoreductase | H2O + NAD + Protocatechuatealdehyde <-> 2 H+ + NADH + Homoprotocatechuate | cytosol | 1.2.1.3, 1.1.1.70 | contig_16_146275_145247 | -
rxn02729_c0: (S)-Methylmalonate semialdehyde:NAD+ oxidoreductase | H2O + NAD + 3-Oxo-2-methylpropanoate <-> 2 H+ + NADH + Methylmalonate | cytosol | 1.2.1.3, 1.1.1.70 | contig_16_146275_145247 | -
rxn02853_c0: Imidazole acetaldehyde:NAD+ oxidoreductase | H2O + NAD + Imidazole acetaldehyde <-> 2 H+ + NADH + 4-Imidazoleacetate | cytosol | 1.2.1.3, 1.1.1.70 | contig_16_146275_145247 | -
rxn03106_c0: 3alpha,7alpha-Dihydroxy-5beta-cholestan-26-al:NAD+ oxidoreductase | H2O + NAD + 3alpha,7alpha-Dihydroxy-5beta-cholestan-26-al <-> 2 H+ + NADH + 3alpha,7alpha-Dihydroxy-5beta-cholestanate | cytosol | 1.2.1.3, 1.1.1.70 | contig_16_146275_145247 | -
rxn03335_c0: 3,4-Dihydroxymandelaldehyde:NAD+ oxidoreductase | H2O + NAD + 3,4-Dihydroxymandelaldehyde <-> 2 H+ + NADH + Dihydroxymandelic acid | cytosol | 1.2.1.3, 1.1.1.70 | contig_16_146275_145247 | -
rxn03343_c0: 3-Methoxy-4-hydroxyphenylglycolaldehyde:NAD+ oxidoreductase | H2O + NAD + 3-Methoxy-4-hydroxyphenylglycolaldehyde <-> 2 H+ + NADH + Vanillylmandelic acid | cytosol | 1.2.1.3, 1.1.1.70 | contig_16_146275_145247 | -
rxn03354_c0: 5-Hydroxyindoleacetaldehyde:NAD+ oxidoreductase | H2O + NAD + 5-Hydroxyindoleacetaldehyde <-> 2 H+ + NADH + 5-Hydroxyindoleacetate | cytosol | 1.2.1.3, 1.1.1.70 | contig_16_146275_145247 | -
rxn03423_c0: N4-Acetylaminobutanal:NAD+ oxidoreductase | H2O + NAD + N4-Acetylaminobutanal <-> 2 H+ + NADH + 4-Acetamidobutanoate | cytosol | 1.2.1.3, 1.1.1.70 | contig_16_146275_145247 | -
rxn03598_c0: Chloroacetaldehyde:NAD+ oxidoreductase | H2O + NAD + 2-Chloroethanal <-> 2 H+ + NADH + Chloroacetic acid | cytosol | 1.2.1.3, 1.1.1.70 | contig_16_146275_145247 | -
rxn04234_c0: Aldehyde:NAD+ oxidoreductase | H2O + NAD + Perillaldehyde <-> 2 H+ + NADH + Perillic acid | cytosol | 1.2.1.3, 1.1.1.70 | contig_16_146275_145247 | -
rxn09975_c0: 1-octanal dehydrogenase (NAD+) | H2O + NAD + octanal <-> 2 H+ + NADH + octanoate | cytosol | 1.2.1.3, 1.1.1.70 | contig_16_146275_145247 | -
rxn19124_c0: fatty aldehyde dehydrogenase | H2O + NAD + 1-Octanal <-> 2 H+ + NADH + octanoate | cytosol | 1.2.1.3, 1.1.1.70 | contig_16_146275_145247 | -
rxn10056_c0: NAD kinase (GTP) | NAD + GTP -> H+ + NADP + GDP | cytosol | 2.7.1.23 | contig_36_146906_146043 | -
rxn10057_c0: NAD kinase (dATP) | NAD + dATP -> H+ + NADP + dADP | cytosol | 2.7.1.23 | contig_36_146906_146043 | -
rxn10058_c0: NAD kinase (dGTP) | NAD + dGTP -> H+ + NADP + dGDP | cytosol | 2.7.1.23 | contig_36_146906_146043 | -
rxn10059_c0: NAD kinase (dCTP) | NAD + dCTP -> H+ + NADP + dCDP | cytosol | 2.7.1.23 | contig_36_146906_146043 | -
rxn10060_c0: NAD kinase (dTTP) | NAD + TTP -> H+ + NADP + dTDP | cytosol | 2.7.1.23 | contig_36_146906_146043 | -
rxn31363_c0: aldehyde dehydrogenase, putative / antiquitin, putative | H2O + NADP + Acetaldehyde -> 2 H+ + NADPH + Acetate | cytosol | 1.2.1.3, 1.1.1.70 | contig_16_146275_145247 | -
rxn33160_c0: 3-Butyn-1-al:NAD+ oxidoreductase | H2O + NAD + 3-Butyn-1-al <-> 2 H+ + NADH + 3-Butynoate | cytosol | 1.2.1.3, 1.1.1.70 | contig_16_146275_145247 | -
rxn38862_c0: ALDEHYDE DEHYDROGENASE | H2O + NAD + 2-Oxopropanal -> 2 H+ + Pyruvate + NADH | cytosol | 1.2.1.3, 1.1.1.70 | contig_16_146275_145247 | -